Pathway: Biosynthesis of nucleotide sugars - Labrys sp. KNU-23
KEGG pathway lne01250
Organism: Labrys sp. KNU-23 (Prokaryotes > Bacteria > Alphaproteobacteria > Labrys)
Genes are placed on KEGG's reference pathway by orthology. The organism may not use every step.
Class: Pathway map

[UDP-MurNAc biosynthesis, Fru-6P => UDP-MurNAc (module M00995, complete in this genome)]
(1) D-Fructose 6-phosphate => D-Glucosamine 6-phosphate. L-Glutamine + D-Fructose 6-phosphate <=> L-Glutamate + D-Glucosamine 6-phosphate (R00768, EC 2.6.1.16). Catalysed by glutamine---fructose-6-phosphate transaminase (isomerizing): FZC33_06140, glmS (FZC33_09715), glmS (FZC33_15645), FZC33_26810.
(2) D-Glucosamine 6-phosphate => alpha-D-Glucosamine 1-phosphate. alpha-D-Glucosamine 1-phosphate <=> D-Glucosamine 6-phosphate (R02060, EC 5.4.2.10). Catalysed by phosphoglucosamine mutase: FZC33_08260, FZC33_15640.
(3) alpha-D-Glucosamine 1-phosphate => N-Acetyl-alpha-D-glucosamine 1-phosphate. Acetyl-CoA + alpha-D-Glucosamine 1-phosphate <=> CoA + N-Acetyl-alpha-D-glucosamine 1-phosphate (R05332, EC 2.3.1.157). Catalysed by bifunctional UDP-N-acetylglucosamine pyrophosphorylase / glucosamine-1-phosphate N-acetyltransferase: glmU (FZC33_15710).
(4) N-Acetyl-alpha-D-glucosamine 1-phosphate => UDP-N-acetyl-alpha-D-glucosamine. UTP + N-Acetyl-alpha-D-glucosamine 1-phosphate <=> Diphosphate + UDP-N-acetyl-alpha-D-glucosamine (R00416, EC 2.7.7.23). Catalysed by bifunctional UDP-N-acetylglucosamine pyrophosphorylase / glucosamine-1-phosphate N-acetyltransferase: glmU.
(5) UDP-N-acetyl-alpha-D-glucosamine => UDP-N-acetyl-3-(1-carboxyvinyl)-D-glucosamine. Phosphoenolpyruvate + UDP-N-acetyl-alpha-D-glucosamine <=> UDP-N-acetyl-3-(1-carboxyvinyl)-D-glucosamine + Orthophosphate (R00660, EC 2.5.1.7). Catalysed by UDP-N-acetylglucosamine 1-carboxyvinyltransferase: murA (FZC33_27105).
(6) UDP-N-acetyl-3-(1-carboxyvinyl)-D-glucosamine => UDP-N-acetylmuramate. UDP-N-acetylmuramate + NAD+ <=> UDP-N-acetyl-3-(1-carboxyvinyl)-D-glucosamine + NADH + H+ (R03191, EC 1.3.1.98). Catalysed by UDP-N-acetylmuramate dehydrogenase: murB (FZC33_12985). Alternatively: UDP-N-acetylmuramate + NADP+ <=> UDP-N-acetyl-3-(1-carboxyvinyl)-D-glucosamine + NADPH + H+ (R03192, EC 1.3.1.98). Catalysed by UDP-N-acetylmuramate dehydrogenase: murB.

[UDP-Glc biosynthesis, Glc => UDP-Glc (module M00549, complete in this genome)]
(1) alpha-D-Glucose => alpha-D-Glucose 6-phosphate. ATP + alpha-D-Glucose <=> ADP + alpha-D-Glucose 6-phosphate (R01786, EC 2.7.1.2). Catalysed by glucokinase: FZC33_19220; glucokinase: FZC33_20090. Alternatively: Polyphosphate + alpha-D-Glucose <=> Polyphosphate + alpha-D-Glucose 6-phosphate (R02189, EC 2.7.1.63). Catalysed by polyphosphate glucokinase: FZC33_27985.
(2) alpha-D-Glucose 6-phosphate => D-Glucose 1-phosphate. D-Glucose 1-phosphate <=> alpha-D-Glucose 6-phosphate (R00959, EC 5.4.2.2). Catalysed by phosphoglucomutase: FZC33_29105.
(3) D-Glucose 1-phosphate => UDP-glucose. UTP + D-Glucose 1-phosphate <=> Diphosphate + UDP-glucose (R00289, EC 2.7.7.9). Catalysed by UTP--glucose-1-phosphate uridylyltransferase: galU (FZC33_15235).

[dTDP-L-Rha biosynthesis, Glc-1P => dTDP-L-Rha (module M00793, complete in this genome)]
(1) D-Glucose 1-phosphate => dTDP-glucose. dTTP + D-Glucose 1-phosphate <=> Diphosphate + dTDP-glucose (R02328, EC 2.7.7.24). Catalysed by glucose-1-phosphate thymidylyltransferase: rfbA (FZC33_17020).
(2) dTDP-glucose => dTDP-4-oxo-6-deoxy-D-glucose. dTDP-glucose <=> dTDP-4-oxo-6-deoxy-D-glucose + H2O (R06513, EC 4.2.1.46). Catalysed by dTDP-glucose 4,6-dehydratase: rfbB (FZC33_17030).
(3) dTDP-4-oxo-6-deoxy-D-glucose <=> dTDP-4-dehydro-beta-L-rhamnose (R06514, EC 5.1.3.13). Catalysed by dTDP-4-dehydrorhamnose 3,5-epimerase: FZC33_10575, rfbC (FZC33_17035).
(4) dTDP-4-dehydro-beta-L-rhamnose => dTDP-L-rhamnose. dTDP-L-rhamnose + NADP+ <=> dTDP-4-dehydro-beta-L-rhamnose + NADPH + H+ (R02777, EC 1.1.1.133). Catalysed by dTDP-4-dehydrorhamnose reductase: rfbD (FZC33_17025).

[UDP-Xyl/L-Ara biosynthesis, UDP-Glc => UDP-Xyl => UDP-L-Ala (module M00997, complete in this genome)]
(1) UDP-glucose => UDP-glucuronate. UDP-glucose + H2O + 2 NAD+ <=> UDP-glucuronate + 2 NADH + 2 H+ (R00286, EC 1.1.1.22). Catalysed by UDPglucose 6-dehydrogenase: FZC33_19460.
(2) UDP-glucuronate => UDP-D-xylose. UDP-glucuronate <=> UDP-D-xylose + CO2 (R01384, EC 4.1.1.35). Catalysed by UDP-glucuronate decarboxylase: FZC33_05645.
(3) UDP-D-xylose <=> UDP-L-arabinose. UDP-L-arabinose <=> UDP-D-xylose (R01473, EC 5.1.3.5). Catalysed by UDP-arabinose 4-epimerase: galE (FZC33_23030), galE (FZC33_32530).

[GDP-L-Fuc biosynthesis, GDP-Man => GDP-L-Fuc (module M01016, complete in this genome)]
(1) GDP-mannose => GDP-4-dehydro-6-deoxy-D-mannose. GDP-mannose <=> GDP-4-dehydro-6-deoxy-D-mannose + H2O (R00888, EC 4.2.1.47). Catalysed by GDPmannose 4,6-dehydratase: gmd (FZC33_18665).
(2) GDP-4-dehydro-6-deoxy-D-mannose => GDP-L-fucose. GDP-L-fucose + NADP+ <=> GDP-4-dehydro-6-deoxy-D-mannose + NADPH + H+ (R05692, EC 1.1.1.271). Catalysed by GDP-L-fucose synthase: FZC33_18660.

[GDP-D-Rha4N biosynthesis, Fru-6P => GDP-D-Rha4N (module M01006, partly present)]
(1) D-Fructose 6-phosphate <=> D-Mannose 6-phosphate. D-Mannose 6-phosphate <=> D-Fructose 6-phosphate (R00772, EC 5.3.1.8). Catalysed by mannose-6-phosphate isomerase: FZC33_02145; mannose-1-phosphate guanylyltransferase / mannose-6-phosphate isomerase: FZC33_08470.
(2) D-Mannose 6-phosphate => D-Mannose 1-phosphate. Reaction R01818. No gene is listed for this step.
(3) D-Mannose 1-phosphate => GDP-mannose. GTP + D-Mannose 1-phosphate <=> Diphosphate + GDP-mannose (R00885, EC 2.7.7.13). Catalysed by mannose-1-phosphate guanylyltransferase / mannose-6-phosphate isomerase: FZC33_08470.
(4) GDP-mannose => GDP-4-dehydro-6-deoxy-D-mannose. Reaction R00888 (gmd), as in step 1 of module M01016.
(5) GDP-4-dehydro-6-deoxy-D-mannose => GDP-4-amino-4,6-dideoxy-alpha-D-mannose. GDP-4-amino-4,6-dideoxy-alpha-D-mannose + 2-Oxoglutarate <=> GDP-4-dehydro-6-deoxy-D-mannose + L-Glutamate (R10460, EC 2.6.1.102). Catalysed by perosamine synthetase: FZC33_13455.

[CMP-KDO biosynthesis, ribulose-5P => CMP-KDO (module M00063, partly present)]
(1) D-Ribulose 5-phosphate => D-Arabinose 5-phosphate. D-Arabinose 5-phosphate <=> D-Ribulose 5-phosphate (R01530, EC 5.3.1.13). Catalysed by arabinose-5-phosphate isomerase: FZC33_20220.
(2) D-Arabinose 5-phosphate => 3-Deoxy-D-manno-octulosonate 8-phosphate. 3-Deoxy-D-manno-octulosonate 8-phosphate + Orthophosphate <=> Phosphoenolpyruvate + D-Arabinose 5-phosphate + H2O (R03254, EC 2.5.1.55). Catalysed by 2-dehydro-3-deoxyphosphooctonate aldolase (KDO 8-P synthase): kdsA (FZC33_33150).
(3) 3-Deoxy-D-manno-octulosonate 8-phosphate => 3-Deoxy-D-manno-octulosonate. Reaction R03350. No gene is listed for this step.
(4) 3-Deoxy-D-manno-octulosonate => CMP-3-deoxy-D-manno-octulosonate. CTP + 3-Deoxy-D-manno-octulosonate <=> Diphosphate + CMP-3-deoxy-D-manno-octulosonate (R03351, EC 2.7.7.38). Catalysed by 3-deoxy-manno-octulosonate cytidylyltransferase (CMP-KDO synthetase): FZC33_24810.

[UDP-MurNAc biosynthesis, anhMurNAc => UDP-MurNAc (module M00996, partly present)]
(1) 1,6-Anhydro-N-acetyl-beta-muramate => N-Acetylmuramic acid 6-phosphate. ATP + 1,6-Anhydro-N-acetyl-beta-muramate + H2O <=> ADP + N-Acetylmuramic acid 6-phosphate (R12755, EC 2.7.1.170). Catalysed by anhydro-N-acetylmuramic acid kinase: FZC33_31805.
(2) N-Acetylmuramic acid 6-phosphate => N-Acetylmuramate. Reaction R11785. No gene is listed for this step.
(3) N-Acetylmuramate => N-Acetylmuramic acid alpha-1-phosphate. N-Acetylmuramate + ATP <=> N-Acetylmuramic acid alpha-1-phosphate + ADP (R11024, EC 2.7.1.221). Catalysed by N-acetylmuramate 1-kinase: tsaE (FZC33_22040).
(4) N-Acetylmuramic acid alpha-1-phosphate => UDP-N-acetylmuramate. N-Acetylmuramic acid alpha-1-phosphate + UTP <=> UDP-N-acetylmuramate + Diphosphate (R11025, EC 2.7.7.99). Catalysed by N-acetyl-alpha-D-muramate 1-phosphate uridylyltransferase: FZC33_22045.

[CDP-Abe biosynthesis, Glc-1P => CDP-Abe (module M01030, partly present)]
(1) D-Glucose 1-phosphate => CDP-glucose. CTP + D-Glucose 1-phosphate <=> Diphosphate + CDP-glucose (R00956, EC 2.7.7.33). Catalysed by glucose-1-phosphate cytidylyltransferase: rfbF (FZC33_10560).
(2) CDP-glucose => CDP-4-dehydro-6-deoxy-D-glucose. CDP-glucose <=> CDP-4-dehydro-6-deoxy-D-glucose + H2O (R02426, EC 4.2.1.45). Catalysed by CDP-glucose 4,6-dehydratase: rfbG (FZC33_10565).
(3) CDP-4-dehydro-6-deoxy-D-glucose => CDP-4-dehydro-3,6-dideoxy-D-glucose. Reaction R03391 or R03392. No gene is listed for this step.
(4) CDP-4-dehydro-3,6-dideoxy-D-glucose => CDP-abequose. Reaction R08711. No gene is listed for this step.

[UDP-GalNAcA biosynthesis, UDP-GlcNAc => UDP-GalNAcA (module M01036, partly present)]
(1) UDP-N-acetyl-alpha-D-glucosamine => UDP-N-acetyl-2-amino-2-deoxy-D-glucuronate. UDP-N-acetyl-alpha-D-glucosamine + 2 NAD+ + H2O <=> UDP-N-acetyl-2-amino-2-deoxy-D-glucuronate + 2 NADH + 2 H+ (R00421, EC 1.1.1.136). Catalysed by UDP-N-acetyl-D-glucosamine/UDP-N-acetyl-D-galactosamine dehydrogenase: FZC33_15675; UDP-N-acetyl-D-glucosamine dehydrogenase: FZC33_20375.
(2) UDP-N-acetyl-2-amino-2-deoxy-D-glucuronate <=> UDP-N-acetyl-D-galactosaminuronic acid. Reaction R08706. No gene is listed for this step.
(3) From the substrate of step 1: UDP-N-acetyl-alpha-D-glucosamine <=> UDP-N-acetyl-D-galactosamine. Reaction R00418. No gene is listed for this step.
(4) UDP-N-acetyl-D-galactosamine => UDP-N-acetyl-D-galactosaminuronic acid. UDP-N-acetyl-D-galactosamine + 2 NAD+ + H2O <=> UDP-N-acetyl-D-galactosaminuronic acid + 2 NADH + 2 H+ (R06894, EC 1.1.1.-). Catalysed by UDP-N-acetyl-D-glucosamine/UDP-N-acetyl-D-galactosamine dehydrogenase: FZC33_15675.

[Further reactions]
- N-Acetyl-D-glucosamine => N-Acetyl-D-glucosamine 6-phosphate. ATP + N-Acetyl-D-glucosamine <=> ADP + N-Acetyl-D-glucosamine 6-phosphate (R01201, EC 2.7.1.59). Catalysed by N-acetylglucosamine kinase: FZC33_25390.
- UDP-glucuronate <=> UDP-D-galacturonate (R01385, EC 5.1.3.6). Catalysed by UDP-glucuronate 4-epimerase: FZC33_15700.
- UDP-glucose <=> UDP-alpha-D-galactose (R00291, EC 5.1.3.2). Catalysed by UDP-glucose 4-epimerase: FZC33_33825.
- D-Glucose 1-phosphate => ADP-glucose. ATP + D-Glucose 1-phosphate <=> Diphosphate + ADP-glucose (R00948, EC 2.7.7.27). Catalysed by glucose-1-phosphate adenylyltransferase: glgC (FZC33_29095).
- alpha-D-Glucose 6-phosphate <=> D-Fructose 6-phosphate (R13199, EC 5.3.1.9). Catalysed by glucose-6-phosphate isomerase: FZC33_29765.
- N-Acetyl-D-glucosamine => N-Acetyl-alpha-D-glucosamine 1-phosphate. N-Acetyl-D-glucosamine + ATP <=> N-Acetyl-alpha-D-glucosamine 1-phosphate + ADP (R08968, EC 2.7.1.162, 2.7.1.-). Catalysed by N-acetylmuramate 1-kinase: tsaE.
- D-Fructose => D-Fructose 6-phosphate. ATP + D-Fructose <=> ADP + D-Fructose 6-phosphate (R00760, EC 2.7.1.4). Catalysed by fructokinase: FZC33_10690.

[Modules complete in this genome]
- UDP-Glc biosynthesis, Glc => UDP-Glc (M00549)
- dTDP-L-Rha biosynthesis, Glc-1P => dTDP-L-Rha (M00793)
- UDP-GlcNAc biosynthesis, prokaryotes, Fru-6P => UDP-GlcNAc (M00909)
- UDP-MurNAc biosynthesis, Fru-6P => UDP-MurNAc (M00995)
- GDP-L-Fuc biosynthesis, GDP-Man => GDP-L-Fuc (M01016)
- UDP-Xyl/L-Ara biosynthesis, UDP-Glc => UDP-Xyl => UDP-L-Ala (M00997)
- UDP-GlcA/GalA biosynthesis, UDP-Glc => UDP-GlcA => UDP-GalA (M00999)
